One subsystem of EMBL GEMs Streptococcus anginosus C238, a genome-scale metabolic model of Streptococcus anginosus C238: 20 reactions and 30 genes.
The model file names no subsystems; reactions are grouped by the subsystem or pathway that their identifiers have in BiGG, VMH, KEGG or MetaCyc, so a group may be only a fragment of its pathway.

reaction | equation | compartment | EC | gene rule | PMID
Alcohol dehydrogenase (ethanol, NADP) | Ethanol + Nicotinamide adenine dinucleotide phosphate ⇌ Acetaldehyde + H+ + Nicotinamide adenine dinucleotide phosphate - reduced | cytosol | 1.1.1.1, 1.1.1.184, 1.1.1.2 | WP_003036586.1 | -
Enolase | D-Glycerate 2-phosphate ⇌ H2O + Phosphoenolpyruvate | cytosol | 4.2.1.11 | eno [WP_003029634_1] | -
Pyruvate kinase | ADP + H+ + Phosphoenolpyruvate → ATP + Pyruvate | cytosol | 2.7.1.40 | WP_003037862.1 | -
L-lactate dehydrogenase | L-Lactate + Nicotinamide adenine dinucleotide ⇌ H+ + Nicotinamide adenine dinucleotide - reduced + Pyruvate | cytosol | 1.1.1.27 | WP_003024429.1 | -
Phosphoglycerate mutase | D-Glycerate 2-phosphate ⇌ 3-Phospho-D-glycerate | cytosol | 5.4.2.12 | WP_003034382.1 or WP_003035435.1 or WP_003035530.1 or WP_003036126.1 or WP_020999754.1 | -
Phosphoglycerate kinase | 3-Phospho-D-glycerate + ATP ⇌ 3-Phospho-D-glyceroyl phosphate + ADP | cytosol | 2.7.2.3 | WP_003033487.1 or WP_004225021.1 | -
Glyceraldehyde-3-phosphate dehydrogenase | Glyceraldehyde 3-phosphate + Nicotinamide adenine dinucleotide + Phosphate ⇌ 3-Phospho-D-glyceroyl phosphate + H+ + Nicotinamide adenine dinucleotide - reduced | cytosol | 1.2.1.59 | WP_003036557.1 | -
Fructose 6-phosphate aldolase | D-Fructose 6-phosphate ⇌ Dihydroxyacetone + Glyceraldehyde 3-phosphate | cytosol | 4.1.2 | WP_003035866.1 | -
Fructose-bisphosphate aldolase | D-Fructose 1,6-bisphosphate ⇌ Dihydroxyacetone phosphate + Glyceraldehyde 3-phosphate | cytosol | 4.1.2.13 | EL079_RS05730 [WP_003025917_1] | -
Triose-phosphate isomerase | Dihydroxyacetone phosphate ⇌ Glyceraldehyde 3-phosphate | cytosol | 5.3.1.1 | WP_003035955.1 or WP_004225021.1 | -
Fructose-bisphosphatase | D-Fructose 1,6-bisphosphate + H2O → D-Fructose 6-phosphate + Phosphate | cytosol | 3.1.3.11 | WP_003034979.1 | -
Phosphofructokinase | ATP + D-Fructose 6-phosphate → ADP + D-Fructose 1,6-bisphosphate + H+ | cytosol | 2.7.1.11 | pfkA [WP_003032502_1] | -
Glucose-6-phosphate isomerase | D-Glucose 6-phosphate ⇌ D-Fructose 6-phosphate | cytosol | 5.3.1.9 | WP_003036600.1 | -
Glucose-6-phosphate phosphatase | D-Glucose 6-phosphate + H2O → D-Glucose + Phosphate | cytosol | 3.1.3.9 | WP_003035015.1 or WP_003038886.1 | -
Hexokinase (D-glucose:ATP) | ATP + D-Glucose → ADP + D-Glucose 6-phosphate + H+ | cytosol | 2.7.1.2 | WP_003036699.1 or WP_003036920.1 or WP_020999830.1 | -
1,4-alpha-glucan branching enzyme (glycogen -> bglycogen) | Glycogen → Branching glycogen | cytosol | 2.4.1.18 | WP_020999527.1 | -
Glycogen phosphorylase | Branching glycogen + Phosphate → D-Glucose 1-phosphate | cytosol | 2.4.1.1 | WP_020999885.1 | -
Glucose-1-phosphate adenylyltransferase | ATP + D-Glucose 1-phosphate + H+ → ADPglucose + Diphosphate | cytosol | 2.7.7.27 | EL079_RS04410 [WP_003025294_1] or WP_003036560.1 or WP_003037220.1 | -
Glycogen synthase (ADPGlc) | ADPglucose → ADP + Glycogen + H+ | cytosol | 2.4.1.21 | WP_020999528.1 | -
Glycogen phosphorylase | Glycogen + Phosphate → D-Glucose 1-phosphate | cytosol | - | WP_003037199.1 or WP_020999527.1 or WP_020999885.1 | -

Genes: WP_003036586.1, eno, WP_003035866.1, EL079_RS05730, WP_003034979.1, WP_003035015.1, WP_003038886.1, WP_003036557.1, WP_020999527.1, WP_003037199.1, WP_020999885.1, WP_020999528.1, EL079_RS04410, WP_003036560.1, WP_003037220.1, WP_003036699.1, WP_003036920.1, WP_020999830.1, WP_003024429.1, pfkA, WP_003036600.1, WP_003033487.1, WP_004225021.1, WP_003034382.1, WP_003035435.1, WP_003035530.1, WP_003036126.1, WP_020999754.1, WP_003037862.1, WP_003035955.1

Subsystem: Glycolysis / Gluconeogenesis